glycolysis II (from fructose 6-phosphate) in an organism or community that the file does not name
Subsystem of Generated by homology with MetaCyc database (JunGeng/Microbiota-D3), a genome-scale metabolic model of an organism or community that the file does not name. It holds 8 reactions and 10 genes.

1. 6-phosphofructokinase;6-phosphofructose kinase, EC 2.7.1.11
   ATP + beta-D-fructofuranose 6-phosphate → ADP + beta-D-fructose 1,6-bisphosphate + H+  (system)
   Genes: WP_015516911.1 or WP_041253799.1
   Rhea 16110; KEGG R00756

2. fructose-bisphosphate aldolase;fructose-1,6-bisphosphate aldolase;D-fructose-1,6-bisphosphate D-glyceraldehyde-3-phosphate-lyase (glycerone-phosphate-forming);fructose bisphosphate aldolase;D-fructose 1,6-bisphosphate aldolase, EC 4.1.2.13
   beta-D-fructose 1,6-bisphosphate ⇌ glycerone phosphate + D-glyceraldehyde 3-phosphate  (system)
   Genes: WP_012741603.1
   Rhea 14732; KEGG R01068

3. triose phosphate isomerase;D-glyceraldehyde-3-phosphate aldose-ketose-isomerase;triosephosphate isomerase;triose-phosphate isomerase, EC 5.3.1.1
   D-glyceraldehyde 3-phosphate ⇌ glycerone phosphate  (system)
   Genes: WP_012742377.1
   Rhea 18588; KEGG R01015

4. glyceraldehyde-3-phosphate dehydrogenase;NAD-dependent glyceraldehyde-3-phosphate dehydrogenase;NAD+-dependent glyceraldehyde-3-phosphate dehydrogenase;glyceraldehyde 3-phosphate dehydrogenase, EC 1.2.1.12
   D-glyceraldehyde 3-phosphate + NAD+ + phosphate ⇌ 3-phospho-D-glyceroyl-phosphate + NADH + H+  (system)
   Genes: WP_015516118.1
   Rhea 10303; KEGG R01061

5. phosphoglycerate kinase;3-phosphoglycerate kinase, EC 2.7.2.3
   ATP + 3-phospho-D-glycerate ⇌ ADP + 3-phospho-D-glyceroyl-phosphate  (system)
   Genes: WP_012742376.1
   Rhea 14804; KEGG R01512

6. 2,3-bisphosphoglycerate-independent phosphoglycerate mutase;2,3-bisphosphoglycerate-dependent phosphoglycerate mutase;cofactor-independent phosphoglycerate mutase, EC 5.4.2.12
   2-phospho-D-glycerate ⇌ 3-phospho-D-glycerate  (system)
   Genes: WP_012742378.1 or WP_012743926.1
   Rhea 15904; KEGG R01518

7. enolase;phosphoglycerate enolase;phosphopyruvate hydratase, EC 4.2.1.11
   2-phospho-D-glycerate ⇌ phosphoenolpyruvate + H2O  (system)
   Genes: WP_015568345.1
   Rhea 10167; KEGG R00658

8. pyruvate kinase, EC 2.7.1.40
   ADP + phosphoenolpyruvate + H+ → ATP + pyruvate  (system)
   Genes: WP_012743930.1
   Rhea 18157; KEGG R00200

Genes: WP_015516118.1, WP_012741603.1, WP_015516911.1, WP_041253799.1, WP_012742378.1, WP_012743926.1, WP_015568345.1, WP_012742377.1, WP_012742376.1, WP_012743930.1